A KEGG organism pathway
Organism: Bifidobacterium breve 689b (Prokaryotes > Bacteria > Actinomycetota > Bifidobacterium)
The steps and any description are KEGG's general ones. This genome's genes are matched to them by orthology.

Genes:
* B689b_1507: Undecaprenyl-phosphate alpha-N-acetylglucosaminephosphotransferase [K02851; EC 2.7.8.33, 2.7.8.35]

Name of this pathway: O-Antigen repeat unit biosynthesis - Bifidobacterium breve 689b
KEGG pathway bbrv00542
Class: Metabolism > Glycan biosynthesis and metabolism
